Pathway: Degradation of aromatic compounds - Leadbettera azotonutricia
KEGG pathway taz01220
Organism: Leadbettera azotonutricia (Prokaryotes > Bacteria > Spirochaetota > Leadbettera)
The steps and any description are KEGG's general ones. This genome's genes are matched to them by orthology.
Class: Pathway map

[Reactions]
Acetaldehyde => Acetyl-CoA. Acetaldehyde + CoA + NAD+ <=> Acetyl-CoA + NADH + H+ (R00228, EC 1.2.1.10). Catalysed by acetaldehyde dehydrogenase / alcohol dehydrogenase: TREAZ_2006.
Phenol => 4-Hydroxybenzoate. 4-Hydroxybenzoate <=> Phenol + CO2 (R01238, EC 4.1.1.61). Catalysed by flavin prenyltransferase: TREAZ_2926.
6-Hydroxyhexanoic acid => Adipate semialdehyde. 6-Hydroxyhexanoic acid + NADP+ <=> Adipate semialdehyde + NADPH + H+ (R05231, EC 1.1.1.2). Catalysed by alcohol dehydrogenase (NADP+): TREAZ_1414.
1-Hydroxymethylnaphthalene => 1-Naphthaldehyde. 1-Hydroxymethylnaphthalene + NAD+ <=> 1-Naphthaldehyde + NADH + H+ (R06917, EC 1.1.1.1). Catalysed by acetaldehyde dehydrogenase / alcohol dehydrogenase: TREAZ_2006.
(2-Naphthyl)methanol => 2-Naphthaldehyde. (2-Naphthyl)methanol + NAD+ <=> 2-Naphthaldehyde + NADH + H+ (R06927, EC 1.1.1.1). Catalysed by acetaldehyde dehydrogenase / alcohol dehydrogenase: TREAZ_2006.
